Cardiolipin Biosynthesis CL(18:1(9Z)/22:5(7Z,10Z,13Z,16Z,19Z)/20:2(11Z,14Z)/20:5(5Z,8Z,11Z,14Z,17Z)) (SMP0293650, PW299277)

Organism: Mus musculus
Category: Metabolite Pathway / Metabolic
Propagated by homology from PW217869

Reactions among these elements
1. Dihydroxyacetone phosphate + NADH => Glycerol 3-phosphate + NAD; catalyst: Glycerol-3-phosphate dehydrogenase [NAD(+)], cytoplasmic (Gpd1)
2. Oleoyl-CoA + Glycerol 3-phosphate => Coenzyme A + LysoPA(18:1(9Z)/0:0); catalyst: Glycerol-3-phosphate acyltransferase (Gpam), glycerol-3-phosphate acyltransferase
3. LysoPA(18:1(9Z)/0:0) + Clupanodonoyl-CoA => PA(18:1(9Z)/22:5(7Z,10Z,13Z,16Z,19Z)) + Coenzyme A; catalyst: 1-Acyl-sn-glycerol-3-phosphate acyltransferase epsilon (Agpat5)
4. Cytidine triphosphate + PA(18:1(9Z)/22:5(7Z,10Z,13Z,16Z,19Z)) => Pyrophosphate + CDP-DG(18:1(9Z)/22:5(7Z,10Z,13Z,16Z,19Z)); catalyst: Phosphatidate cytidylyltransferase 2 (Cds2)
5. CDP-DG(18:1(9Z)/22:5(7Z,10Z,13Z,16Z,19Z)) + Glycerol 3-phosphate => PGP(18:1(9Z)/22:5(7Z,10Z,13Z,16Z,19Z)) + Cytidine monophosphate; catalyst: CDP-diacylglycerol--glycerol-3-phosphate 3-phosphatidyltransferase, mitochondrial (Pgs1)

Proteins
Glycerol-3-phosphate dehydrogenase [NAD(+)], cytoplasmic (Gpd1, P13707); Glycerol-3-phosphate dehydrogenase [NAD(+)], cytoplasmic (Gpd1, Q5DTS5); 1-Acyl-sn-glycerol-3-phosphate acyltransferase epsilon (Agpat5, Q9D1E8); 1-acyl-sn-glycerol-3-phosphate acyltransferase epsilon (Agpat5, Q8CGN6); Phosphatidate cytidylyltransferase 2 (Cds2, Q99L43); Phosphatidate cytidylyltransferase 2 (Cds2, Q6NSU1); CDP-diacylglycerol--glycerol-3-phosphate 3-phosphatidyltransferase, mitochondrial (Pgs1, Q8BHF7); CDP-diacylglycerol--glycerol-3-phosphate 3-phosphatidyltransferase, mitochondrial (Pgs1, Q8R4R7); Phosphatidylglycerophosphatase and protein-tyrosine phosphatase 1 (Ptpmt1, Q66GT5); Phosphatidylglycerophosphatase and protein-tyrosine phosphatase 1 (Ptpmt1, Q9D622); Glycerol-3-phosphate acyltransferase; Cardiolipin synthase

Genes in the diagram
Gpam, Crls1

Metabolites
CDP-DG(18:1(9Z)/22:5(7Z,10Z,13Z,16Z,19Z)); Clupanodonoyl-CoA; Coenzyme A; Cytidine monophosphate; Cytidine triphosphate; Dihydroxyacetone phosphate; Glycerol 3-phosphate; Hydrogen Ion; LysoPA(18:1(9Z)/0:0); NAD; NADH; Oleoyl-CoA; PA(18:1(9Z)/22:5(7Z,10Z,13Z,16Z,19Z)); PG(16:0/16:0); PGP(18:1(9Z)/22:5(7Z,10Z,13Z,16Z,19Z)); Phosphate; Pyrophosphate; Water

Description
Cardiolipin (CL) is an important component of the inner mitochondrial membrane where it constitutes about 20% of the total lipid composition. It is essential for the optimal function of numerous enzymes that are involved in mitochondrial energy metabolism (Wikipedia). Cardiolipin biosynthesis occurs mainly in the mitochondria, but there also exists an alternative synthesis route for CDP-diacylglycerol that takes place in the endoplasmic reticulum. This second route may supplement this pathway. All membrane-localized enzymes are coloured dark green in the image. First, dihydroxyacetone phosphate (or glycerone phosphate) from glycolysis is used by the cytosolic enzyme glycerol-3-phosphate dehydrogenase [NAD(+)] to synthesize sn-glycerol 3-phosphate. Second, the mitochondrial outer membrane enzyme glycerol-3-phosphate acyltransferase esterifies an acyl-group to the sn-1 position of sn-glycerol 3-phosphate to form 1-acyl-sn-glycerol 3-phosphate (lysophosphatidic acid or LPA). Third, the enzyme 1-acyl-sn-glycerol-3-phosphate acyltransferase converts LPA into phosphatidic acid (PA or 1,2-diacyl-sn-glycerol 3-phosphate) by esterifying an acyl-group to the sn-2 position of the glycerol backbone. PA is then transferred to the inner mitochondrial membrane to continue cardiolipin synthesis. Fourth, magnesium-dependent phosphatidate cytidylyltransferase catalyzes the conversion of PA into CDP-diacylglycerol. Fifth, CDP-diacylglycerol--glycerol-3-phosphate 3-phosphatidyltransferase synthesizes phosphatidylglycerophosphate (PGP). Sixth, phosphatidylglycerophosphatase and protein-tyrosine phosphatase dephosphorylates PGP to form phosphatidylglycerol (PG). Last, cardiolipin synthase catalyzes the synthesis of cardiolipin by transferring a phosphatidyl group from a second CDP-diacylglycerol to PG. It requires a divalent metal cation cofactor.

References
PMID 3027100, PMID 3755721, PMID 3015943, PMID 1721057, PMID 16682971, PMID 16141072